Akkermansia muciniphila ATCC BAA-835 (cgj-tang/MAMBO_MCMC_run): Galactose metabolism
Organism: Akkermansia muciniphila
3 reactions and 4 genes.
The model file names no subsystems; reactions are grouped by the subsystem or pathway that their identifiers have in BiGG, VMH, KEGG or MetaCyc, so a group may be only a fragment of its pathway.

- D-Glucose 1-phosphate + H+ + UTP ⇌ Diphosphate + UDPglucose in the cytosol. UTP-glucose-1-phosphate uridylyltransferase (EC 2.7.7.9), encoded by 349741.23.peg.2062.
- H2O + Raffinose → D-Galactose + Sucrose in the cytosol. Raffinose galactohydrolase (EC 3.2.1.22), encoded by 349741.23.peg.1011 or 349741.23.peg.1401.
- ATP + D-Galactose → ADP + (2R,3R,4S,5R,6R)-3,4,5-trihydroxy-6-(hydroxymethyl)oxan-2-yl phosphate + H+ in the cytosol. galactokinase (EC 2.7.1.6), encoded by 349741.23.peg.1146.

Genes: 349741.23.peg.1146, 349741.23.peg.2062, 349741.23.peg.1011, 349741.23.peg.1401